One subsystem of KBase model GCF_000020305.1, a genome-scale metabolic model of Anaplasma marginale str. Florida: 3 reactions and 2 genes.
The model file names no subsystems; reactions are grouped by the subsystem or pathway that their identifiers have in BiGG, VMH, KEGG or MetaCyc, so a group may be only a fragment of its pathway.

- H2O + D-fructose-1,6-bisphosphate ⇌ Phosphate + D-fructose-6-phosphate in the cytosol. D-Fructose-1,6-bisphosphate 1-phosphohydrolase (EC 3.1.3.11), encoded by glpX.
- D-fructose-6-phosphate → D-arabino-6-Phospho-hex-3-ulose in the cytosol. D-arabino-hex-3-ulose-6-phosphate isomerase (EC 5.3.1.27), no gene assigned.
- D-fructose-1,6-bisphosphate ⇌ Glycerone-phosphate + Glyceraldehyde3-phosphate in the cytosol. D-fructose-1,6-bisphosphate D-glyceraldehyde-3-phosphate-lyase (glycerone-phosphate-forming) (EC 4.1.2.13), encoded by AMF_RS09490.

Genes: glpX, AMF_RS09490

Subsystem: Methane metabolism